One subsystem of AGORA2 Staphylococcus aureus M0460, a genome-scale metabolic model of Staphylococcus aureus M0460, version 2.01: 11 reactions and 10 genes.

reaction | equation | compartment | EC | gene rule | PMID
acyl-carrier protein synthase | apoprotein + Coenzyme A => acyl carrier protein + proton + adenosine 3,5-bismonophosphate(4-) | cytosol | 2.7.8.7 | B965_RS11930 | -
3-methyl-2-oxobutanoate hydroxymethyltransferase | 3-methyl-2-oxobutanoate + Water + 5,10-Methylenetetrahydrofolate => 2-Dehydropantoate + 5,6,7,8-Tetrahydrofolate | cytosol | 2.1.2.11 | 1224932.3.2074.peg | -
2-dehydropantoate 2-reductase | 2-Dehydropantoate + proton + Nicotinamide adenine dinucleotide phosphate - reduced => Nicotinamide adenine dinucleotide phosphate + (R)-Pantoate | cytosol | 1.1.1.169 | 1224932.3.1921.peg or 1224932.3.2075.peg | -
pantothenate synthase | beta-alanine + ATP + (R)-Pantoate => AMP + proton + (R)-Pantothenate + Diphosphate | cytosol | 6.3.2.1 | 1224932.3.2073.peg | -
Pantothenate Kinase | ATP + (R)-Pantothenate => D-4-Phosphopantothenate + ADP + proton | cytosol | 2.7.1.33 | 1224932.3.1610_8.peg | -
Phosphopantothenate-Cysteine Ligase | D-4-Phosphopantothenate + ATP + L-cysteine => N-((R)-4-Phosphopantothenoyl)-L-cysteine + AMP + proton + Diphosphate | cytosol | 6.3.2.-, 6.3.2.5 | B965_RS07300 | -
Phosphopantothenoylcysteine Decarboxylase | N-((R)-4-Phosphopantothenoyl)-L-cysteine + proton => Carbon dioxide + Pantetheine 4-phosphate | cytosol | 4.1.1.36 | 1224932.3.642.peg | -
Phosphopantetheine Adenylyltransferase (Ec 2.7.7.3) | ATP + proton + Pantetheine 4-phosphate => Dephospho-CoA + Diphosphate | cytosol | - | 1224932.3.552_15.peg | -
Dephospho Coenzyme A Kinase | ATP + Dephospho-CoA => ADP + Coenzyme A + proton | cytosol | 2.7.1.24 | 1224932.3.1121_12.peg | -
ATP:Pantothenate 4-Phosphotransferase | ATP + pantetheine <=> ADP + proton + Pantetheine 4-phosphate | cytosol | 2.7.1.33 | 1224932.3.1610_8.peg | -
(R)-4-Phosphopantothenate:L-Cysteine Ligase Ec:6.3.2.5 | D-4-Phosphopantothenate + CTP + L-cysteine => N-((R)-4-Phosphopantothenoyl)-L-cysteine + CMP + proton + Diphosphate | cytosol | 6.3.2.5 | 1224932.3.642.peg | -

Subsystem: CoA synthesis